stearate biosynthesis III (fungi) in Nostoc punctiforme
Subsystem of Nostoc-punctiforme (paromita98/RECONSTRUCTION-OF-GENOME-SCALE-METABOLIC-MODEL), a genome-scale metabolic model of Nostoc punctiforme. It holds 42 reactions and 33 genes.

1. Palmitoyl-CoA hydrolase (rxn00943_c0), EC 3.1.2.2
   H2O + Palmitoyl-CoA → H+ + CoA + Palmitate  (cytosol)

2. Butyryl-[acyl-carrier protein]:malonyl-CoA C-acyltransferase(decarboxylating, oxoacyl- and enoyl-reducing) (rxn05322_c0), EC 2.3.1.86
   H+ + NADH + But-2-enoyl-[acyl-carrier protein] → NAD + Butyryl-ACP  (cytosol)
   Genes: NC_010628_1_2510879_2509419 or NC_010628_1_6814523_6813759 or NC_010628_1_7824676_7826193

3. butyryl-[acyl-carrier protein]:malonyl-[acyl-carrier-protein] C-acyltransferase (decarboxylating) (rxn05346_c0), EC 2.3.1.179, 2.3.1.41
   H+ + Butyryl-ACP + Malonyl-acyl-carrierprotein- → CO2 + 3-Oxohexanoyl-[acp] + ACP  (cytosol)
   Genes: NC_010628_1_144426_145388 or NC_010628_1_2510879_2509419 or NC_010628_1_2513882_2512920 or NC_010628_1_2515293_2514070 or NC_010628_1_4586763_4587887 or NC_010628_1_5668070_5666844 or NC_010628_1_7824676_7826193

4. (3R)-3-Hydroxyhexanoyl-[acyl-carrier-protein]:NADP+ oxidoreductase (rxn05337_c0), EC 2.3.1.86
   NADP + D-3-Hydroxyhexanoyl-[acp] ⇌ H+ + NADPH + 3-Oxohexanoyl-[acp]  (cytosol)
   Genes: NC_010628_1_2510879_2509419 or NC_010628_1_2895651_2896391 or NC_010628_1_7824676_7826193

5. acetyl-CoA:[acyl-carrier-protein] S-acetyltransferase (rxn05349_c0), EC 2.3.1.38
   Acetyl-CoA + ACP ⇌ CoA + Acetyl-ACP  (cytosol)
   Genes: (NC_010628_1_2670535_2680242 or NC_010628_1_2684421_2692475 or NC_010628_1_2695865_2702521 or NC_010628_1_3055807_3062274 or NC_010628_1_3065843_3071737 or NC_010628_1_3749783_3740289 or NC_010628_1_3771742_3764021 or NC_010630_1_92374_82067) and (NC_010628_1_2677048_2680290 or NC_010628_1_2692560_2695775 or NC_010628_1_3062393_3065542 or NC_010628_1_3073684_3077160 or NC_010628_1_3726155_3722604 or NC_010628_1_3730754_3727617 or NC_010628_1_3735494_3732186 or NC_010628_1_3754639_3751499 or NC_010628_1_3759244_3756092 or NC_010628_1_3763861_3760703 or NC_010628_1_4289195_4286022 or NC_010628_1_4297584_4294441 or NC_010628_1_4307002_4303919 or NC_010628_1_4325503_4322318 or NC_010628_1_8154799_8151215 or NC_010628_1_8158212_8155105)

6. Acyl-[acyl-carrier-protein]:malonyl-[acyl-carrier-protein] C-acyltransferase (decarboxylating) (rxn05347_c0), EC 2.3.1.179, 2.3.1.41
   H+ + Malonyl-acyl-carrierprotein- + Acetyl-ACP → CO2 + Acetoacetyl-ACP + ACP  (cytosol)
   Genes: NC_010628_1_144426_145388 or NC_010628_1_2510879_2509419 or NC_010628_1_2513882_2512920 or NC_010628_1_2515293_2514070 or NC_010628_1_4586763_4587887 or NC_010628_1_5668070_5666844 or NC_010628_1_7824676_7826193

7. (3R)-3-Hydroxybutanoyl-[acyl-carrier protein]:NADP+ oxidoreductase (rxn05339_c0), EC 2.3.1.86
   NADP + (R)-3-Hydroxybutanoyl-[acyl-carrier protein] ⇌ H+ + NADPH + Acetoacetyl-ACP  (cytosol)
   Genes: NC_010628_1_2510879_2509419 or NC_010628_1_2895651_2896391 or NC_010628_1_7824676_7826193

8. Malonyl-CoA:[acyl-carrier-protein] S-malonyltransferase (rxn05465_c0), EC 2.3.1.86
   Malonyl-CoA + ACP → CoA + Malonyl-acyl-carrierprotein-  (cytosol)
   Genes: NC_010628_1_2510879_2509419 or NC_010628_1_7824676_7826193

9. Octanoyl-[acyl-carrier protein]:malonyl-[acyl-carrier-protein] C-acyltransferase (decarboxylating) (rxn05343_c0), EC 2.3.1.179, 2.3.1.41
   H+ + Octanoyl-ACP + Malonyl-acyl-carrierprotein- → CO2 + 3-oxodecanoyl-acp + ACP  (cytosol)
   Genes: NC_010628_1_144426_145388 or NC_010628_1_2510879_2509419 or NC_010628_1_2513882_2512920 or NC_010628_1_2515293_2514070 or NC_010628_1_4586763_4587887 or NC_010628_1_5668070_5666844 or NC_010628_1_7824676_7826193

10. (3R)-3-Hydroxydecanoyl-[acyl-carrier-protein]:NADP+ oxidoreductase (rxn05338_c0), EC 2.3.1.86
   H+ + NADPH + 3-oxodecanoyl-acp → NADP + (R)-3-Hydroxydecanoyl-[acyl-carrier protein]  (cytosol)
   Genes: NC_010628_1_2510879_2509419 or NC_010628_1_2895651_2896391 or NC_010628_1_7824676_7826193

11. (3R)-3-Hydroxybutanoyl-[acyl-carrier-protein] hydro-lyase (rxn05333_c0), EC 2.3.1.86
   (R)-3-Hydroxydecanoyl-[acyl-carrier protein] ⇌ H2O + (2E)-Decenoyl-[acp]  (cytosol)
   Genes: NC_010628_1_2510879_2509419 or NC_010628_1_7824676_7826193

12. Decanoyl-[acyl-carrier protein]:malonyl-CoA C-acyltransferase(decarboxylating, oxoacyl- and enoyl-reducing) (rxn05327_c0), EC 2.3.1.86
   H+ + NADH + (2E)-Decenoyl-[acp] → NAD + Decanoyl-ACP  (cytosol)
   Genes: NC_010628_1_2510879_2509419 or NC_010628_1_6814523_6813759 or NC_010628_1_7824676_7826193

13. Decanoyl-[acyl-carrier protein]:malonyl-[acyl-carrier-protein] C-acyltransferase (decarboxylating) (rxn05348_c0), EC 2.3.1.179, 2.3.1.41
   H+ + Decanoyl-ACP + Malonyl-acyl-carrierprotein- → CO2 + 3-oxododecanoyl-acp + ACP  (cytosol)
   Genes: NC_010628_1_144426_145388 or NC_010628_1_2510879_2509419 or NC_010628_1_2513882_2512920 or NC_010628_1_2515293_2514070 or NC_010628_1_4586763_4587887 or NC_010628_1_5668070_5666844 or NC_010628_1_7824676_7826193

14. (3R)-3-Hydroxydodecanoyl-[acyl-carrier-protein]:NADP+ oxidoreductase (rxn05340_c0), EC 2.3.1.86
   NADP + D-3-Hydroxydodecanoyl-[acp] ⇌ H+ + NADPH + 3-oxododecanoyl-acp  (cytosol)
   Genes: NC_010628_1_2510879_2509419 or NC_010628_1_2895651_2896391 or NC_010628_1_7824676_7826193

15. Tetradecanoyl-[acyl-carrier protein]:malonyl-[acyl-carrier-protein] C-acyltransferase (decarboxylating) (rxn05344_c0), EC 2.3.1.179, 2.3.1.41
   H+ + Myristoyl-ACP + Malonyl-acyl-carrierprotein- → CO2 + 3-oxohexadecanoyl-acp + ACP  (cytosol)
   Genes: NC_010628_1_144426_145388 or NC_010628_1_2510879_2509419 or NC_010628_1_2513882_2512920 or NC_010628_1_2515293_2514070 or NC_010628_1_4586763_4587887 or NC_010628_1_5668070_5666844 or NC_010628_1_7824676_7826193

16. (3R)-3-Hydroxypalmitoyl-[acyl-carrier-protein]:NADP+ oxidoreductase (rxn05336_c0), EC 2.3.1.86
   NADP + R-3-hydroxypalmitoyl-acyl-carrierprotein- ⇌ H+ + NADPH + 3-oxohexadecanoyl-acp  (cytosol)
   Genes: NC_010628_1_2510879_2509419 or NC_010628_1_2895651_2896391 or NC_010628_1_7824676_7826193

17. dodecanoyl-[acyl-carrier-protein]:malonyl-[acyl-carrier-protein] C-acyltransferase (decarboxylating) (rxn05345_c0), EC 2.3.1.179, 2.3.1.41
   H+ + Dodecanoyl-ACP + Malonyl-acyl-carrierprotein- → CO2 + 3-oxotetradecanoyl-acp + ACP  (cytosol)
   Genes: NC_010628_1_144426_145388 or NC_010628_1_2510879_2509419 or NC_010628_1_2513882_2512920 or NC_010628_1_2515293_2514070 or NC_010628_1_4586763_4587887 or NC_010628_1_5668070_5666844 or NC_010628_1_7824676_7826193

18. (3R)-3-Hydroxytetradecanoyl-[acyl-carrier-protein]:NADP+ oxidoreductase (rxn05342_c0), EC 2.3.1.86
   NADP + HMA ⇌ H+ + NADPH + 3-oxotetradecanoyl-acp  (cytosol)
   Genes: NC_010628_1_2510879_2509419 or NC_010628_1_2895651_2896391 or NC_010628_1_7824676_7826193

19. hexanoyl-[acyl-carrier protein]:malonyl-[acyl-carrier-protein] C-acyltransferase (decarboxylating) (rxn05350_c0), EC 2.3.1.179, 2.3.1.41
   H+ + Hexanoyl-ACP + Malonyl-acyl-carrierprotein- → CO2 + 3-oxooctanoyl-acp + ACP  (cytosol)
   Genes: NC_010628_1_144426_145388 or NC_010628_1_2510879_2509419 or NC_010628_1_2513882_2512920 or NC_010628_1_2515293_2514070 or NC_010628_1_4586763_4587887 or NC_010628_1_5668070_5666844 or NC_010628_1_7824676_7826193

20. (3R)-3-Hydroxyoctanoyl-[acyl-carrier-protein]:NADP+ oxidoreductase (rxn05341_c0), EC 2.3.1.86
   NADP + (R)-3-Hydroxyoctanoyl-[acyl-carrier protein] ⇌ H+ + NADPH + 3-oxooctanoyl-acp  (cytosol)
   Genes: NC_010628_1_2510879_2509419 or NC_010628_1_2895651_2896391 or NC_010628_1_7824676_7826193

21. Dodecanoyl-[acyl-carrier protein]:malonyl-CoA C-acyltransferase(decarboxylating, oxoacyl- and enoyl-reducing) (rxn05324_c0), EC 2.3.1.86
   H+ + NADH + (2E)-Dodecenoyl-[acp] → NAD + Dodecanoyl-ACP  (cytosol)
   Genes: NC_010628_1_2510879_2509419 or NC_010628_1_6814523_6813759 or NC_010628_1_7824676_7826193

22. (3R)-3-Hydroxybutanoyl-[acyl-carrier-protein] hydro-lyase (rxn05330_c0), EC 2.3.1.86
   D-3-Hydroxyhexanoyl-[acp] ⇌ H2O + (2E)-Hexenoyl-[acp]  (cytosol)
   Genes: NC_010628_1_2510879_2509419 or NC_010628_1_7824676_7826193

23. Hexanoyl-[acyl-carrier protein]:malonyl-CoA C-acyltransferase(decarboxylating, oxoacyl- and enoyl-reducing) (rxn05326_c0), EC 2.3.1.86
   H+ + NADH + (2E)-Hexenoyl-[acp] → NAD + Hexanoyl-ACP  (cytosol)
   Genes: NC_010628_1_2510879_2509419 or NC_010628_1_6814523_6813759 or NC_010628_1_7824676_7826193

24. (3R)-3-Hydroxypalmitoyl-[acyl-carrier-protein] hydro-lyase (rxn05332_c0), EC 2.3.1.86
   R-3-hydroxypalmitoyl-acyl-carrierprotein- ⇌ H2O + (2E)-Hexadecenoyl-[acp]  (cytosol)
   Genes: NC_010628_1_2510879_2509419 or NC_010628_1_7824676_7826193

25. Hexadecanoyl-[acyl-carrier protein]:malonyl-CoA C-acyltransferase(decarboxylating, oxoacyl- and enoyl-reducing) (rxn05328_c0), EC 2.3.1.86
   H+ + NADH + (2E)-Hexadecenoyl-[acp] → NAD + hexadecanoyl-acp  (cytosol)
   Genes: NC_010628_1_2510879_2509419 or NC_010628_1_6814523_6813759 or NC_010628_1_7824676_7826193

26. (3R)-3-Hydroxybutanoyl-[acyl-carrier-protein] hydro-lyase (rxn05334_c0), EC 2.3.1.86
   (R)-3-Hydroxyoctanoyl-[acyl-carrier protein] → H2O + (2E)-Octenoyl-[acp]  (cytosol)
   Genes: NC_010628_1_2510879_2509419 or NC_010628_1_7824676_7826193

27. Octanoyl-[acyl-carrier protein]:malonyl-CoA C-acyltransferase(decarboxylating, oxoacyl- and enoyl-reducing) (rxn05325_c0), EC 2.3.1.86
   H+ + NADH + (2E)-Octenoyl-[acp] → NAD + Octanoyl-ACP  (cytosol)
   Genes: NC_010628_1_2510879_2509419 or NC_010628_1_6814523_6813759 or NC_010628_1_7824676_7826193

28. (3R)-3-Hydroxypalmitoyl-[acyl-carrier-protein] hydro-lyase (rxn05335_c0), EC 2.3.1.86
   HMA ⇌ H2O + (2E)-Tetradecenoyl-[acp]  (cytosol)
   Genes: NC_010628_1_2510879_2509419 or NC_010628_1_7824676_7826193

29. Tetradecanoyl-[acyl-carrier protein]:malonyl-CoA C-acyltransferase(decarboxylating, oxoacyl- and enoyl-reducing) (rxn05323_c0), EC 2.3.1.86
   H+ + NADH + (2E)-Tetradecenoyl-[acp] → NAD + Myristoyl-ACP  (cytosol)
   Genes: NC_010628_1_2510879_2509419 or NC_010628_1_6814523_6813759 or NC_010628_1_7824676_7826193

30. decanoyl-CoA hydrolase (rxn08439_c0), EC 3.1.2.2
   H2O + Decanoyl-CoA → H+ + CoA + Decanoate  (cytosol)

31. lauroyl-CoA hydrolase (rxn08440_c0), EC 3.1.2.2
   H2O + Lauroyl-CoA → H+ + CoA + ddca  (cytosol)

32. myristoyl-CoA hydrolase (rxn08441_c0), EC 3.1.2.2
   H2O + Myristoyl-CoA → H+ + CoA + Myristic acid  (cytosol)

33. Stearoyl-CoA hydrolase (rxn08444_c0), EC 3.1.2.2
   H2O + strcoa → H+ + CoA + ocdca  (cytosol)

34. Icosanoyl-CoA hydrolase (rxn11710_c0), EC 3.1.2.2
   H2O + Icosanoyl-CoA → 2 H+ + CoA + Arachidic acid  (cytosol)

35. Oleoyl-CoA hydrolase (rxn11711_c0), EC 3.1.2.2
   H2O + Oleoyl-CoA → H+ + CoA + Oleate  (cytosol)

36. Linoleoyl-CoA hydrolase (rxn11712_c0), EC 3.1.2.2
   H2O + Linoleoyl-CoA → 2 H+ + CoA + Linoleate  (cytosol)

37. rxn11713 (rxn11713_c0), EC 3.1.2.2
   H2O + alpha-Linolenoyl-CoA → 2 H+ + CoA + Linolenate  (cytosol)

38. rxn11714 (rxn11714_c0), EC 3.1.2.2
   H2O + (5Z,8Z,11Z,14Z,17Z)-Icosapentaenoyl-CoA → 2 H+ + CoA + Eicosapentaenoic acid  (cytosol)

39. rxn11715 (rxn11715_c0), EC 3.1.2.2
   H2O + (4Z,7Z,10Z,13Z,16Z,19Z)-Docosahexaenoyl-CoA → 2 H+ + CoA + Docosahexaenoic acid  (cytosol)

40. rxn11716 (rxn11716_c0), EC 3.1.2.2
   H2O + gamma-Linolenoyl-CoA → 2 H+ + CoA + Gamolenic acid  (cytosol)

41. rxn11717 (rxn11717_c0), EC 3.1.2.2
   H2O + 8,11,14-Icosatrienoyl-CoA → 2 H+ + CoA + 8,11,14-Icosatrienoate  (cytosol)

42. rxn11718 (rxn11718_c0), EC 3.1.2.2
   H2O + Arachidonyl-CoA → 2 H+ + CoA + Arachidonate  (cytosol)

Genes: NC_010628_1_2510879_2509419, NC_010628_1_6814523_6813759, NC_010628_1_7824676_7826193, NC_010628_1_2895651_2896391, NC_010628_1_144426_145388, NC_010628_1_2513882_2512920, NC_010628_1_2515293_2514070, NC_010628_1_4586763_4587887, NC_010628_1_5668070_5666844, NC_010628_1_2670535_2680242, NC_010628_1_2684421_2692475, NC_010628_1_2695865_2702521, NC_010628_1_3055807_3062274, NC_010628_1_3065843_3071737, NC_010628_1_3749783_3740289, NC_010628_1_3771742_3764021, NC_010630_1_92374_82067, NC_010628_1_2677048_2680290, NC_010628_1_2692560_2695775, NC_010628_1_3062393_3065542, NC_010628_1_3073684_3077160, NC_010628_1_3726155_3722604, NC_010628_1_3730754_3727617, NC_010628_1_3735494_3732186, NC_010628_1_3754639_3751499, NC_010628_1_3759244_3756092, NC_010628_1_3763861_3760703, NC_010628_1_4289195_4286022, NC_010628_1_4297584_4294441, NC_010628_1_4307002_4303919, NC_010628_1_4325503_4322318, NC_010628_1_8154799_8151215, NC_010628_1_8158212_8155105